N-Glycan biosynthesis in Desulfovibrio desulfuricans ND132
Subsystem of Path2Models BMID000000140396, a genome-scale metabolic model of Desulfovibrio desulfuricans ND132. It holds 1 reaction and 1 gene.
The model assigns no subsystems; reactions are grouped by the KEGG pathway of their KEGG reaction, so a group may be only a fragment of its pathway. Arrows are two-way because the pipeline did not curate directions.

1. R05976_c (MNXR36248_i), EC 2.4.99.18
   Dolichyl diphosphate + MNXM9288 ⇌ Protein asparagine + MNXM9308  (intracellular)
   Genes: DND132_0208